phospholipid biosynthesis CDP-DG(12:0/19:1(9Z)) (PW001778)

Organism: Escherichia coli K-12 MG1655
Source: ECMDB

Proteins
1-acyl-sn-glycerol-3-phosphate acyltransferase (plsC, b3018, P26647); Acyl carrier protein (acpP, b1094, P0A6A8); CDP-diacylglycerol--serine O-phosphatidyltransferase (pssA, b2585, P23830); Glycerol-3-phosphate acyltransferase (plsB, b4041, P0A7A7); Glycerol-3-phosphate dehydrogenase [NAD(P)+] (gpsA, b3608, P0A6S7); Phosphatidate cytidylyltransferase (cdsA, b0175, P0ABG1); Phosphatidylserine decarboxylase proenzyme (psd, b4160, P0A8K1)

Metabolites
CDP-DG(12:0/19:1(9Z)); Carbon dioxide; Coenzyme A; Cytidine monophosphate; Cytidine triphosphate; DG(12:0/19:1(9Z)/0:0); DG(19:1(9Z)/18:1(9Z)/0:0); Dihydroxyacetone phosphate; Glycerol 3-phosphate; Hydrogen ion; L-Serine; LPA(18:1(9Z)/0:0); NADP; NADPH; Octadecenoyl-CoA (N-C18:1CoA); PE(12:0(3-OH)/19:0cycv8c); PS(12:0(3-OH)/19:0cycv8c); Pyrophosphate; Stearoyl-CoA

Reactions of these enzymes among the pathway's metabolites
1. Dihydroxyacetone phosphate + Hydrogen Ion + NADPH => NADP + Glycerol 3-phosphate; enzyme: Glycerol-3-phosphate dehydrogenase [NAD(P)+] (gpsA)
2. DG(12:0/19:1(9Z)/0:0) + Cytidine triphosphate + Hydrogen Ion => CDP-DG(12:0/19:1(9Z)) + Pyrophosphate; enzyme: Phosphatidate cytidylyltransferase (cdsA)